Transport, periplasmatic in Escherichia coli TW10246 (part 4 of 6)
Subsystem of AGORA2 Escherichia coli TW10246, a genome-scale metabolic model of Escherichia coli TW10246, version 2.01. It holds 1129 reactions.

565. glycine betaine diffusion extracellular to periplasm (GLYBtex)
   glycine betaine [extracellular space] <-> glycine betaine [periplasm]

566. Glycine betaine transport via ABC system, periplasmatic (GLYBabcpp)
   ATP [cytosol] + glycine betaine [periplasm] + Water [cytosol] -> ADP [cytosol] + glycine betaine [cytosol] + proton [cytosol] + hydrogenphosphate [cytosol]

567. Glycine betaine transport via proton symport, reversible, periplasmatic (GLYBt2rpp)
   glycine betaine [periplasm] + proton [periplasm] <-> glycine betaine [cytosol] + proton [cytosol]

568. Glycerol 3-phosphate diffusion extracellular to periplasm (GLYC3Ptex)
   Glycerol 3-phosphate [extracellular space] <-> Glycerol 3-phosphate [periplasm]

569. sn-Glycerol 3-phosphate transport via ABC system, periplasmatic (GLYC3Pabcpp), EC 3.6.3.20
   ATP [cytosol] + Glycerol 3-phosphate [periplasm] + Water [cytosol] -> ADP [cytosol] + Glycerol 3-phosphate [cytosol] + proton [cytosol] + hydrogenphosphate [cytosol]

570. glycerol-3-phosphate transport in via proton symport irreversible, periplasmatic (GLYC3Ptipp)
   Glycerol 3-phosphate [periplasm] + proton [periplasm] -> Glycerol 3-phosphate [cytosol] + proton [cytosol]

571. Gly-Cys diffusion extracellular to periplasm (GLYCYStex)
   Gly-Cys [extracellular space] <-> Gly-Cys [periplasm]

572. Gly-Cys ABC transporter, periplasmatic (GLYCYSabcpp)
   ATP [cytosol] + Gly-Cys [periplasm] + Water [cytosol] -> ADP [cytosol] + Gly-Cys [cytosol] + proton [cytosol] + hydrogenphosphate [cytosol]

573. Glycerol diffusion extracellular to periplasm (GLYCtex)
   Glycerol [extracellular space] <-> Glycerol [periplasm]

574. Glycerol Transport via Channel, periplasmatic (GLYCtpp)
   Glycerol [cytosol] <-> Glycerol [periplasm]

575. Glycyl-L-glutamine diffusion extracellular to periplasm (GLYGLNtex)
   Glycyl-L-glutamine [extracellular space] <-> Glycyl-L-glutamine [periplasm]

576. Glycyl-L-glutamine transport via ABC system, periplasmatic (GLYGLNabcpp)
   ATP [cytosol] + Glycyl-L-glutamine [periplasm] + Water [cytosol] -> ADP [cytosol] + Glycyl-L-glutamine [cytosol] + proton [cytosol] + hydrogenphosphate [cytosol]

577. Glycyl-L-glutamate diffusion extracellular to periplasm (GLYGLUtex)
   Glycyl-L-glutamate [extracellular space] <-> Glycyl-L-glutamate [periplasm]

578. Glycyl-L-glutamate transport via ABC system, periplasmatic (GLYGLUabcpp)
   ATP [cytosol] + Glycyl-L-glutamate [periplasm] + Water [cytosol] -> ADP [cytosol] + Glycyl-L-glutamate [cytosol] + proton [cytosol] + hydrogenphosphate [cytosol]

579. Glycylleucine diffusion extracellular to periplasm (GLYLEUtex)
   Glycylleucine [extracellular space] <-> Glycylleucine [periplasm]

580. Transport of Glycylleucine by the Apical Pept1 Amino Acid Transporters, periplasmatic (GLYLEUPEPT1tcpp)
   Glycylleucine [periplasm] + proton [periplasm] -> Glycylleucine [cytosol] + proton [cytosol]

581. Glycyl-L-methionine diffusion extracellular to periplasm (GLYMETtex)
   Glycyl-L-methionine [extracellular space] <-> Glycyl-L-methionine [periplasm]

582. Glycyl-L-methionine transport via ABC system, periplasmatic (GLYMETabcpp)
   ATP [cytosol] + Glycyl-L-methionine [periplasm] + Water [cytosol] -> ADP [cytosol] + Glycyl-L-methionine [cytosol] + proton [cytosol] + hydrogenphosphate [cytosol]

583. Glycylphenylalanine diffusion extracellular to periplasm (GLYPHEtex)
   Glycylphenylalanine [extracellular space] <-> Glycylphenylalanine [periplasm]

584. Glycyl-L-phenylalanine transport via ABC system, periplasmatic (GLYPHEabcpp)
   ATP [cytosol] + Glycylphenylalanine [periplasm] + Water [cytosol] -> ADP [cytosol] + Glycylphenylalanine [cytosol] + proton [cytosol] + hydrogenphosphate [cytosol]

585. Glycylproline diffusion extracellular to periplasm (GLYPROtex)
   Glycylproline [extracellular space] <-> Glycylproline [periplasm]

586. Glycyl-L-proline transport via ABC system, periplasmatic (GLYPROabcpp)
   ATP [cytosol] + Glycylproline [periplasm] + Water [cytosol] -> ADP [cytosol] + Glycylproline [cytosol] + proton [cytosol] + hydrogenphosphate [cytosol]

587. Glycyl-L-tyrosine diffusion extracellular to periplasm (GLYTYRtex)
   Glycyl-L-tyrosine [extracellular space] <-> Glycyl-L-tyrosine [periplasm]

588. Glycyl-L-tyrosine transport via ABC system, periplasmatic (GLYTYRabcpp)
   ATP [cytosol] + Glycyl-L-tyrosine [periplasm] + Water [cytosol] -> ADP [cytosol] + Glycyl-L-tyrosine [cytosol] + proton [cytosol] + hydrogenphosphate [cytosol]

589. Glycine diffusion extracellular to periplasm (GLYtex)
   Glycine [extracellular space] <-> Glycine [periplasm]

590. Glycine Reversible Transport via Proton Symport, periplasmatic (GLYt2rpp)
   Glycine [periplasm] + proton [periplasm] <-> Glycine [cytosol] + proton [cytosol]

591. Gemfibrozil 1-O-Beta-Glucuronide diffusion extracellular to periplasm (GMFL_GLCtex)
   Gemfibrozil 1-O-Beta-Glucuronide [extracellular space] <-> Gemfibrozil 1-O-Beta-Glucuronide [periplasm]

592. Glucuronate transport in via proton symport Gemfibrozil 1-O-Beta-Glucuronide, periplasmatic (GMFL_GLCt2pp)
   Gemfibrozil 1-O-Beta-Glucuronide [periplasm] + proton [periplasm] -> Gemfibrozil 1-O-Beta-Glucuronide [cytosol] + proton [cytosol]

593. M3 Glucuronide diffusion extracellular to periplasm (GMFL_MIII_GLCtex)
   M3 Glucuronide [extracellular space] <-> M3 Glucuronide [periplasm]

594. Glucuronate transport in via proton symport M3 Glucuronide, periplasmatic (GMFL_MIII_GLCt2pp)
   M3 Glucuronide [periplasm] + proton [periplasm] -> M3 Glucuronide [cytosol] + proton [cytosol]

595. beta-glucuronidase reaction product export Gemfibrozil M3 (Benzoic Acid Metabolite), periplasmatic (GMFL_MIIItepp)
   Gemfibrozil M3 (Benzoic Acid Metabolite) [cytosol] -> Gemfibrozil M3 (Benzoic Acid Metabolite) [periplasm]

596. Gemfibrozil M3 (Benzoic Acid Metabolite) diffusion extracellular to periplasm (GMFL_MIIItex)
   Gemfibrozil M3 (Benzoic Acid Metabolite) [extracellular space] <-> Gemfibrozil M3 (Benzoic Acid Metabolite) [periplasm]

597. M2 Glucuronide diffusion extracellular to periplasm (GMFL_MII_GLCtex)
   M2 Glucuronide [extracellular space] <-> M2 Glucuronide [periplasm]

598. Glucuronate transport in via proton symport M2 Glucuronide, periplasmatic (GMFL_MII_GLCt2pp)
   M2 Glucuronide [periplasm] + proton [periplasm] -> M2 Glucuronide [cytosol] + proton [cytosol]

599. beta-glucuronidase reaction product export Gemfibrozil M2 (Benzyl Alcohol Metabolite), periplasmatic (GMFL_MIItepp)
   Gemfibrozil M2 (Benzyl Alcohol Metabolite) [cytosol] -> Gemfibrozil M2 (Benzyl Alcohol Metabolite) [periplasm]

600. Gemfibrozil M2 (Benzyl Alcohol Metabolite) diffusion extracellular to periplasm (GMFL_MIItex)
   Gemfibrozil M2 (Benzyl Alcohol Metabolite) [extracellular space] <-> Gemfibrozil M2 (Benzyl Alcohol Metabolite) [periplasm]

601. M1 Glucuronide diffusion extracellular to periplasm (GMFL_MI_GLCtex)
   M1 Glucuronide [extracellular space] <-> M1 Glucuronide [periplasm]

602. Glucuronate transport in via proton symport M1 Glucuronide, periplasmatic (GMFL_MI_GLCt2pp)
   M1 Glucuronide [periplasm] + proton [periplasm] -> M1 Glucuronide [cytosol] + proton [cytosol]

603. beta-glucuronidase reaction product export Gemfibrozil M1 (4-Ring Hydroxylated Metabolite), periplasmatic (GMFL_MItepp)
   Gemfibrozil M1 (4-Ring Hydroxylated Metabolite) [cytosol] -> Gemfibrozil M1 (4-Ring Hydroxylated Metabolite) [periplasm]

604. Gemfibrozil M1 (4-Ring Hydroxylated Metabolite) diffusion extracellular to periplasm (GMFL_MItex)
   Gemfibrozil M1 (4-Ring Hydroxylated Metabolite) [extracellular space] <-> Gemfibrozil M1 (4-Ring Hydroxylated Metabolite) [periplasm]

605. beta-glucuronidase reaction product export Gemfibrozil, periplasmatic (GMFLtepp)
   Gemfibrozil [cytosol] -> Gemfibrozil [periplasm]

606. Gemfibrozil diffusion extracellular to periplasm (GMFLtex)
   Gemfibrozil [extracellular space] <-> Gemfibrozil [periplasm]

607. Guanosine diffusion extracellular to periplasm (GSNtex)
   Guanosine [extracellular space] <-> Guanosine [periplasm]

608. Guanosine Transport in via Proton Symport Reversible, periplasmatic (GSNt2rpp)
   Guanosine [periplasm] + proton [periplasm] <-> Guanosine [cytosol] + proton [cytosol]

609. glucuronide-thiomethyl-acetaminophen conjugate diffusion extracellular to periplasm (GTACMPtex)
   glucuronide-thiomethyl-acetaminophen conjugate [extracellular space] <-> glucuronide-thiomethyl-acetaminophen conjugate [periplasm]

610. Glucuronate transport in via proton symport glucuronide-thiomethyl-acetaminophen conjugate, periplasmatic (GTACMPt2pp)
   glucuronide-thiomethyl-acetaminophen conjugate [periplasm] + proton [periplasm] -> glucuronide-thiomethyl-acetaminophen conjugate [cytosol] + proton [cytosol]

611. Water diffusion extracellular to periplasm (H2Otex)
   Water [extracellular space] <-> Water [periplasm]

612. H2O Transport via Diffusion, periplasmatic (H2Otpp)
   Water [periplasm] <-> Water [cytosol]

613. hydrogen transport, periplasmatic (H2tdpp)
   Hydrogen [cytosol] <-> Hydrogen [periplasm]

614. Hydrogen diffusion extracellular to periplasm (H2tex)
   Hydrogen [extracellular space] <-> Hydrogen [periplasm]

615. Hexadecanoate (n-C16:0) diffusion extracellular to periplasm (HDCAtex)
   Hexadecanoate (n-C16:0) [extracellular space] <-> Hexadecanoate (n-C16:0) [periplasm]

616. Hexadecanoate transport via proton symport, periplasmatic (HDCAt2pp)
   proton [periplasm] + Hexadecanoate (n-C16:0) [periplasm] -> proton [cytosol] + Hexadecanoate (n-C16:0) [cytosol]

617. hexanesulfonate diffusion extracellular to periplasm (HEXStex)
   hexanesulfonate [extracellular space] <-> hexanesulfonate [periplasm]

618. hexanesulfonate transport via ABC system, periplasmatic (HEXSabcpp)
   ATP [cytosol] + Water [cytosol] + hexanesulfonate [periplasm] -> ADP [cytosol] + proton [cytosol] + hexanesulfonate [cytosol] + hydrogenphosphate [cytosol]

619. Mercury (Hg+2) ABC transporter, periplasmatic (HG2abcpp)
   ATP [cytosol] + Water [cytosol] + Hg2+ [cytosol] -> ADP [cytosol] + proton [cytosol] + Hg2+ [periplasm] + hydrogenphosphate [cytosol]

620. Hg2+ diffusion extracellular to periplasm (HG2tex)
   Hg2+ [extracellular space] <-> Hg2+ [periplasm]

621. L-histidine diffusion extracellular to periplasm (HIS_Ltex)
   L-histidine [extracellular space] <-> L-histidine [periplasm]

622. Transport of L-Histidine by Y+ Transporter, periplasmatic (HISCAT1pp)
   L-histidine [cytosol] <-> L-histidine [periplasm]

623. L-histidine transport via ABC system, periplasmatic (HISabcpp), EC 3.6.3.21
   ATP [cytosol] + Water [cytosol] + L-histidine [periplasm] -> ADP [cytosol] + proton [cytosol] + L-histidine [cytosol] + hydrogenphosphate [cytosol]

624. L histidine transport in via proton symport, periplasmatic (HISt2pp)
   proton [periplasm] + L-histidine [periplasm] -> proton [cytosol] + L-histidine [cytosol]

625. Hesperetin 3,7-Diglucuronide diffusion extracellular to periplasm (HST_37_DIGLCtex)
   Hesperetin 3,7-Diglucuronide [extracellular space] <-> Hesperetin 3,7-Diglucuronide [periplasm]

626. Glucuronate transport in via proton symport Hesperetin 3 7-Diglucuronide, periplasmatic (HST_37_DIGLCt2pp)
   proton [periplasm] + Hesperetin 3,7-Diglucuronide [periplasm] -> proton [cytosol] + Hesperetin 3,7-Diglucuronide [cytosol]

627. Hesperetin 3-O-Glucuronide 7-Sulfate diffusion extracellular to periplasm (HST_3GLC_7Stex)
   Hesperetin 3-O-Glucuronide 7-Sulfate [extracellular space] <-> Hesperetin 3-O-Glucuronide 7-Sulfate [periplasm]

628. Glucuronate transport in via proton symport Hesperetin 3-O-Glucuronide 7-Sulfate, periplasmatic (HST_3GLC_7St2pp)
   proton [periplasm] + Hesperetin 3-O-Glucuronide 7-Sulfate [periplasm] -> proton [cytosol] + Hesperetin 3-O-Glucuronide 7-Sulfate [cytosol]

629. Hesperetin 3-O-Glucuronide (Aglycone Of Hesperidin) diffusion extracellular to periplasm (HST_3_GLCtex)
   Hesperetin 3-O-Glucuronide (Aglycone Of Hesperidin) [extracellular space] <-> Hesperetin 3-O-Glucuronide (Aglycone Of Hesperidin) [periplasm]

630. Glucuronate transport in via proton symport Hesperetin 3-O-Glucuronide (Aglycone Of Hesperidin), periplasmatic (HST_3_GLCt2pp)
   proton [periplasm] + Hesperetin 3-O-Glucuronide (Aglycone Of Hesperidin) [periplasm] -> proton [cytosol] + Hesperetin 3-O-Glucuronide (Aglycone Of Hesperidin) [cytosol]

631. beta-glucuronidase reaction product export Hesperetin 3-O-Glucuronide (Aglycone Of Hesperidin), periplasmatic (HST_3_GLCtepp)
   Hesperetin 3-O-Glucuronide (Aglycone Of Hesperidin) [cytosol] -> Hesperetin 3-O-Glucuronide (Aglycone Of Hesperidin) [periplasm]

632. beta-glucuronidase reaction product export Hesperetin 3-O-Sulfate, periplasmatic (HST_3_Stepp)
   Hesperetin 3-O-Sulfate [cytosol] -> Hesperetin 3-O-Sulfate [periplasm]

633. Hesperetin 3-O-Sulfate diffusion extracellular to periplasm (HST_3_Stex)
   Hesperetin 3-O-Sulfate [extracellular space] <-> Hesperetin 3-O-Sulfate [periplasm]

634. Hesperetin 7-O-Glucuronide 3-Sulfate diffusion extracellular to periplasm (HST_7GLC_3Stex)
   Hesperetin 7-O-Glucuronide 3-Sulfate [extracellular space] <-> Hesperetin 7-O-Glucuronide 3-Sulfate [periplasm]

635. Glucuronate transport in via proton symport Hesperetin 7-O-Glucuronide 3-Sulfate, periplasmatic (HST_7GLC_3St2pp)
   proton [periplasm] + Hesperetin 7-O-Glucuronide 3-Sulfate [periplasm] -> proton [cytosol] + Hesperetin 7-O-Glucuronide 3-Sulfate [cytosol]

636. Hesperetin 7-O-Glucuronide (Aglycone Of Hesperidin) diffusion extracellular to periplasm (HST_7_GLCtex)
   Hesperetin 7-O-Glucuronide (Aglycone Of Hesperidin) [extracellular space] <-> Hesperetin 7-O-Glucuronide (Aglycone Of Hesperidin) [periplasm]

637. Glucuronate transport in via proton symport Hesperetin 7-O-Glucuronide (Aglycone Of Hesperidin), periplasmatic (HST_7_GLCt2pp)
   proton [periplasm] + Hesperetin 7-O-Glucuronide (Aglycone Of Hesperidin) [periplasm] -> proton [cytosol] + Hesperetin 7-O-Glucuronide (Aglycone Of Hesperidin) [cytosol]

638. beta-glucuronidase reaction product export Hesperetin 7-O-Glucuronide (Aglycone Of Hesperidin), periplasmatic (HST_7_GLCtepp)
   Hesperetin 7-O-Glucuronide (Aglycone Of Hesperidin) [cytosol] -> Hesperetin 7-O-Glucuronide (Aglycone Of Hesperidin) [periplasm]

639. beta-glucuronidase reaction product export Hesperetin 7-O-Sulfate, periplasmatic (HST_7_Stepp)
   Hesperetin 7-O-Sulfate [cytosol] -> Hesperetin 7-O-Sulfate [periplasm]

640. Hesperetin 7-O-Sulfate diffusion extracellular to periplasm (HST_7_Stex)
   Hesperetin 7-O-Sulfate [extracellular space] <-> Hesperetin 7-O-Sulfate [periplasm]

641. beta-glucuronidase reaction product export Hesperetin, periplasmatic (HSTtepp)
   Hesperetin [cytosol] -> Hesperetin [periplasm]

642. Hesperetin diffusion extracellular to periplasm (HSTtex)
   Hesperetin [extracellular space] <-> Hesperetin [periplasm]

643. Hypoxanthine diffusion extracellular to periplasm (HXANtex)
   Hypoxanthine [extracellular space] <-> Hypoxanthine [periplasm]

644. Hypoxanthine transport irreversible, periplasmatic (HYXNtipp)
   Hypoxanthine [periplasm] -> Hypoxanthine [cytosol]

645. proton diffusion extracellular to periplasm (Htex)
   proton [extracellular space] <-> proton [periplasm]

646. ibuprofen acyl glucuronide diffusion extracellular to periplasm (IBUPGLUCtex)
   ibuprofen acyl glucuronide [extracellular space] <-> ibuprofen acyl glucuronide [periplasm]

647. Glucuronate transport in via proton symport ibuprofen acyl glucuronide, periplasmatic (IBUPGLUCt2pp)
   proton [periplasm] + ibuprofen acyl glucuronide [periplasm] -> proton [cytosol] + ibuprofen acyl glucuronide [cytosol]

648. beta-glucuronidase reaction product export ibuprofen-S, periplasmatic (IBUP_Stepp)
   ibuprofen-S [cytosol] -> ibuprofen-S [periplasm]

649. ibuprofen-S diffusion extracellular to periplasm (IBUP_Stex)
   ibuprofen-S [extracellular space] <-> ibuprofen-S [periplasm]

650. L-Idonate diffusion extracellular to periplasm (IDON_Ltex)
   L-Idonate [extracellular space] <-> L-Idonate [periplasm]

651. L-idonate transport via proton symport, reversible, periplasmatic (IDONt2rpp), EC 3.6.3
   proton [periplasm] + L-Idonate [periplasm] <-> proton [cytosol] + L-Idonate [cytosol]

652. L-isoleucine diffusion extracellular to periplasm (ILE_Ltex)
   L-isoleucine [extracellular space] <-> L-isoleucine [periplasm]

653. L-isoleucine transport via ABC system, periplasmatic (ILEabcpp)
   ATP [cytosol] + Water [cytosol] + L-isoleucine [periplasm] -> ADP [cytosol] + proton [cytosol] + L-isoleucine [cytosol] + hydrogenphosphate [cytosol]

654. L-isoleucine reversible transport via proton symport, periplasmatic (ILEt2rpp)
   proton [periplasm] + L-isoleucine [periplasm] <-> proton [cytosol] + L-isoleucine [cytosol]

655. Indomethacin Glucuronide diffusion extracellular to periplasm (IMN_GLCtex)
   Indomethacin Glucuronide [extracellular space] <-> Indomethacin Glucuronide [periplasm]

656. Glucuronate transport in via proton symport Indomethacin Glucuronide, periplasmatic (IMN_GLCt2pp)
   proton [periplasm] + Indomethacin Glucuronide [periplasm] -> proton [cytosol] + Indomethacin Glucuronide [cytosol]

657. beta-glucuronidase reaction product export Indomethacin, periplasmatic (IMNtepp)
   Indomethacin [cytosol] -> Indomethacin [periplasm]

658. Indomethacin diffusion extracellular to periplasm (IMNtex)
   Indomethacin [extracellular space] <-> Indomethacin [periplasm]

659. indole-3-acetate diffusion extracellular to periplasm (IND3ACtex)
   indole-3-acetate [extracellular space] <-> indole-3-acetate [periplasm]

660. Indole-3-acetate transport in via proton symport reversible, periplasmatic (IND3ACt2rpp)
   proton [periplasm] + indole-3-acetate [periplasm] <-> proton [cytosol] + indole-3-acetate [cytosol]

661. Indole diffusion extracellular to periplasm (INDOLEtex)
   Indole [extracellular space] <-> Indole [periplasm]

662. Indole transport via proton symport, reversible, periplasmatic (INDOLEt2rpp)
   proton [periplasm] + Indole [periplasm] <-> proton [cytosol] + Indole [cytosol]

663. Inosine diffusion extracellular to periplasm (INStex)
   Inosine [extracellular space] <-> Inosine [periplasm]

664. Inosine Transport in via Proton Symport, Reversible, periplasmatic (INSt2pp)
   proton [periplasm] + Inosine [periplasm] <-> proton [cytosol] + Inosine [cytosol]

665. Indanyl Glucuronide M1 diffusion extracellular to periplasm (INV_M1tex)
   Indanyl Glucuronide M1 [extracellular space] <-> Indanyl Glucuronide M1 [periplasm]

666. Glucuronate transport in via proton symport Indanyl Glucuronide M1, periplasmatic (INV_M1t2pp)
   proton [periplasm] + Indanyl Glucuronide M1 [periplasm] -> proton [cytosol] + Indanyl Glucuronide M1 [cytosol]

667. beta-glucuronidase reaction product export Indinavir, periplasmatic (INVtepp)
   Indinavir [cytosol] -> Indinavir [periplasm]

668. Indinavir diffusion extracellular to periplasm (INVtex)
   Indinavir [extracellular space] <-> Indinavir [periplasm]

669. Isethionic acid diffusion extracellular to periplasm (ISETACtex)
   Isethionic acid [extracellular space] <-> Isethionic acid [periplasm]

670. isethionate transport via ABC system, periplasmatic (ISETACabcpp)
   ATP [cytosol] + Water [cytosol] + Isethionic acid [periplasm] -> ADP [cytosol] + proton [cytosol] + Isethionic acid [cytosol] + hydrogenphosphate [cytosol]

671. Isoniazid diffusion extracellular to periplasm (ISNZDtex)
   Isoniazid [extracellular space] <-> Isoniazid [periplasm]

672. Isoniazid permease, periplasmatic (ISNZDppp)
   Isoniazid [periplasm] <-> Isoniazid [cytosol]

673. Isosorbide 5-Mononitrate 2-Beta-D-Glucuronide diffusion extracellular to periplasm (ISOSORBIDE_5MN_GLCtex)
   Isosorbide 5-Mononitrate 2-Beta-D-Glucuronide [extracellular space] <-> Isosorbide 5-Mononitrate 2-Beta-D-Glucuronide [periplasm]

674. Glucuronate transport in via proton symport Isosorbide 5-Mononitrate 2-Beta-D-Glucuronide, periplasmatic (ISOSORBIDE_5MN_GLCt2pp)
   proton [periplasm] + Isosorbide 5-Mononitrate 2-Beta-D-Glucuronide [periplasm] -> proton [cytosol] + Isosorbide 5-Mononitrate 2-Beta-D-Glucuronide [cytosol]

675. beta-glucuronidase reaction product export Isosorbide 5-Mononitrate, periplasmatic (ISOSORBIDE_5MNtepp)
   Isosorbide 5-Mononitrate [cytosol] -> Isosorbide 5-Mononitrate [periplasm]

676. Isosorbide 5-Mononitrate  diffusion extracellular to periplasm (ISOSORBIDE_5MNtex)
   Isosorbide 5-Mononitrate [extracellular space] <-> Isosorbide 5-Mononitrate [periplasm]

677. Ketoprofen Glucuronide diffusion extracellular to periplasm (KPROFEN_GLCtex)
   Ketoprofen Glucuronide [extracellular space] <-> Ketoprofen Glucuronide [periplasm]

678. Glucuronate transport in via proton symport Ketoprofen Glucuronide, periplasmatic (KPROFEN_GLCt2pp)
   proton [periplasm] + Ketoprofen Glucuronide [periplasm] -> proton [cytosol] + Ketoprofen Glucuronide [cytosol]

679. beta-glucuronidase reaction product export Ketoprofen (2-(3-Benzoylphenyl)Propionic Acid), periplasmatic (KPROFENtepp)
   Ketoprofen (2-(3-Benzoylphenyl)Propionic Acid) [cytosol] -> Ketoprofen (2-(3-Benzoylphenyl)Propionic Acid) [periplasm]

680. Ketoprofen (2-(3-Benzoylphenyl)Propionic Acid) diffusion extracellular to periplasm (KPROFENtex)
   Ketoprofen (2-(3-Benzoylphenyl)Propionic Acid) [extracellular space] <-> Ketoprofen (2-(3-Benzoylphenyl)Propionic Acid) [periplasm]

681. potassium diffusion extracellular to periplasm (Ktex)
   potassium [extracellular space] <-> potassium [periplasm]

682. potassium transport via uniport reversible (facilitated diffusion), periplasmatic (Kt1rpp)
   potassium [periplasm] <-> potassium [cytosol]

683. potassium proton antiporter irreversible, periplasmatic (Kt3pp)
   proton [periplasm] + potassium [cytosol] -> proton [cytosol] + potassium [periplasm]

684. Lactulose diffusion extracellular to periplasm (LACTLtex)
   Lactulose [extracellular space] <-> Lactulose [periplasm]

685. Lactulose transport via proton symport, periplasmatic (LACTLtpp)
   proton [periplasm] + Lactulose [periplasm] <-> proton [cytosol] + Lactulose [cytosol]

686. D-lactate diffusion extracellular to periplasm (LAC_Dtex)
   D-lactate [extracellular space] <-> D-lactate [periplasm]

687. D-Lactate Transport via Proton Symport, periplasmatic (D_LACt2pp)
   proton [periplasm] + D-lactate [periplasm] <-> proton [cytosol] + D-lactate [cytosol]

688. L-lactate diffusion extracellular to periplasm (LAC_Ltex)
   L-lactate [extracellular space] <-> L-lactate [periplasm]

689. L-Lactate Reversible Transport via Proton Symport, periplasmatic (L_LACt2rpp)
   proton [periplasm] + L-lactate [periplasm] <-> proton [cytosol] + L-lactate [cytosol]

690. Lactose diffusion extracellular to periplasm (LCTStex)
   Lactose [extracellular space] <-> Lactose [periplasm]

691. lactose transport via ABC system (import), periplasmatic (LCTSabcpp)
   ATP [cytosol] + Water [cytosol] + Lactose [periplasm] -> ADP [cytosol] + proton [cytosol] + Lactose [cytosol] + hydrogenphosphate [cytosol]

692. Lactose transport via proton symport, periplasmatic (LCTStpp)
   proton [periplasm] + Lactose [periplasm] <-> proton [cytosol] + Lactose [cytosol]

693. L-cysteate(1-) diffusion extracellular to periplasm (LCYSTtex)
   L-cysteate(1-) [extracellular space] <-> L-cysteate(1-) [periplasm]

694. L-cysteate transport via ABC system, periplasmatic (LCYSTabcpp)
   L-cysteate(1-) [periplasm] + ATP [cytosol] + Water [cytosol] -> L-cysteate(1-) [cytosol] + ADP [cytosol] + proton [cytosol] + hydrogenphosphate [cytosol]

695. L-leucine diffusion extracellular to periplasm (LEU_Ltex)
   L-leucine [extracellular space] <-> L-leucine [periplasm]

696. L-leucine transport via ABC system, periplasmatic (LEUabcpp)
   ATP [cytosol] + Water [cytosol] + L-leucine [periplasm] -> ADP [cytosol] + proton [cytosol] + L-leucine [cytosol] + hydrogenphosphate [cytosol]

697. L-leucine reversible transport via proton symport, periplasmatic (LEUt2rpp)
   proton [periplasm] + L-leucine [periplasm] <-> proton [cytosol] + L-leucine [cytosol]

698. beta-glucuronidase reaction product export Losartan-E3174/ losartan-M6, periplasmatic (LST4EXPtepp)
   Losartan-E3174/ losartan-M6 [cytosol] -> Losartan-E3174/ losartan-M6 [periplasm]

699. Losartan-E3174/ losartan-M6 diffusion extracellular to periplasm (LST4EXPtex)
   Losartan-E3174/ losartan-M6 [extracellular space] <-> Losartan-E3174/ losartan-M6 [periplasm]

700. Losartan-N1-glucuronide diffusion extracellular to periplasm (LSTN1GLUCtex)
   Losartan-N1-glucuronide [extracellular space] <-> Losartan-N1-glucuronide [periplasm]

701. Glucuronate transport in via proton symport Losartan-N1-glucuronide, periplasmatic (LSTN1GLUCt2pp)
   proton [periplasm] + Losartan-N1-glucuronide [periplasm] -> proton [cytosol] + Losartan-N1-glucuronide [cytosol]

702. Losartan-M4 (glucuronide derivative) diffusion extracellular to periplasm (LSTNM4tex)
   Losartan-M4 (glucuronide derivative) [extracellular space] <-> Losartan-M4 (glucuronide derivative) [periplasm]

703. Glucuronate transport in via proton symport Losartan-M4 (glucuronide derivative), periplasmatic (LSTNM4t2pp)
   proton [periplasm] + Losartan-M4 (glucuronide derivative) [periplasm] -> proton [cytosol] + Losartan-M4 (glucuronide derivative) [cytosol]

704. Losartan-N2-glucuronide / Losartan-M7 diffusion extracellular to periplasm (LSTNM7tex)
   Losartan-N2-glucuronide / Losartan-M7 [extracellular space] <-> Losartan-N2-glucuronide / Losartan-M7 [periplasm]

705. Glucuronate transport in via proton symport Losartan-N2-glucuronide / Losartan-M7, periplasmatic (LSTNM7t2pp)
   proton [periplasm] + Losartan-N2-glucuronide / Losartan-M7 [periplasm] -> proton [cytosol] + Losartan-N2-glucuronide / Losartan-M7 [cytosol]

706. beta-glucuronidase reaction product export Losartan, periplasmatic (LSTNtepp)
   Losartan [cytosol] -> Losartan [periplasm]

707. Losartan diffusion extracellular to periplasm (LSTNtex)
   Losartan [extracellular space] <-> Losartan [periplasm]

708. Maltohexaose diffusion extracellular to periplasm (MALTHXtex)
   Maltohexaose [extracellular space] <-> Maltohexaose [periplasm]

709. maltohexaose transport via ABC system, periplasmatic (MALTHXabcpp)
   ATP [cytosol] + Water [cytosol] + Maltohexaose [periplasm] -> ADP [cytosol] + proton [cytosol] + Maltohexaose [cytosol] + hydrogenphosphate [cytosol]

710. maltotriose diffusion extracellular to periplasm (MALTTRtex)
   maltotriose [extracellular space] <-> maltotriose [periplasm]

711. Maltotriose transport via ABC system, periplasmatic (MALTTRabcpp), EC 3.6.3
   ATP [cytosol] + Water [cytosol] + maltotriose [periplasm] -> ADP [cytosol] + proton [cytosol] + maltotriose [cytosol] + hydrogenphosphate [cytosol]

712. Maltose diffusion extracellular to periplasm (MALTtex)
   Maltose [extracellular space] <-> Maltose [periplasm]

713. maltose transport via ABC system, periplasmatic (MALTabcpp), EC 3.6.3.19
   ATP [cytosol] + Water [cytosol] + Maltose [periplasm] -> ADP [cytosol] + proton [cytosol] + Maltose [cytosol] + hydrogenphosphate [cytosol]

714. maltose transport via PEP:Pyr PTS, periplasmatic (MALTptspp)
   Maltose [periplasm] + Phosphoenolpyruvate [cytosol] -> Maltose 6-phosphate [cytosol] + Pyruvate [cytosol]

715. (S)-malate(2-) diffusion extracellular to periplasm (MAL_Ltex)
   L-malate [extracellular space] <-> L-malate [periplasm]

716. Malate transport via proton symport (2 H), periplasmatic (MALt2_2pp)
   2 proton [periplasm] + L-malate [periplasm] -> 2 proton [cytosol] + L-malate [cytosol]

717. D-Mannose 6-phosphate diffusion extracellular to periplasm (MAN6Ptex)
   D-Mannose 6-phosphate [extracellular space] <-> D-Mannose 6-phosphate [periplasm]

718. Mannose-6-phosphate transport via phosphate antiport, periplasmatic (MAN6Pt6_2pp)
   D-Mannose 6-phosphate [periplasm] + 2 hydrogenphosphate [cytosol] -> D-Mannose 6-phosphate [cytosol] + 2 hydrogenphosphate [periplasm]

719. mannotriose (beta-1,4) diffusion extracellular to periplasm (MANTRtex)
   mannotriose (beta-1,4) [extracellular space] <-> mannotriose (beta-1,4) [periplasm]

720. mannotriose transport via ABC transporter, periplasmatic (MANTRabcpp)
   ATP [cytosol] + Water [cytosol] + mannotriose (beta-1,4) [periplasm] -> ADP [cytosol] + proton [cytosol] + mannotriose (beta-1,4) [cytosol] + hydrogenphosphate [cytosol]

721. D-Mannose diffusion extracellular to periplasm (MANtex)
   D-Mannose [extracellular space] <-> D-Mannose [periplasm]

722. mannose transport via ABC transporter, periplasmatic (MANabcpp)
   ATP [cytosol] + Water [cytosol] + D-Mannose [periplasm] -> ADP [cytosol] + proton [cytosol] + D-Mannose [cytosol] + hydrogenphosphate [cytosol]

723. D-mannose transport via PEP:Pyr PTS, periplasmatic (MANptspp)
   D-Mannose [periplasm] + Phosphoenolpyruvate [cytosol] -> D-Mannose 6-phosphate [cytosol] + Pyruvate [cytosol]

724. Midazolam-Glucuronide diffusion extracellular to periplasm (MDZGLCtex)
   Midazolam-Glucuronide [extracellular space] <-> Midazolam-Glucuronide [periplasm]

725. Glucuronate transport in via proton symport Midazolam-glucuronide, periplasmatic (MDZGLCt2pp)
   proton [periplasm] + Midazolam-Glucuronide [periplasm] -> proton [cytosol] + Midazolam-Glucuronide [cytosol]

726. Midazolam Glucuronide diffusion extracellular to periplasm (MDZ_GLCtex)
   Midazolam Glucuronide [extracellular space] <-> Midazolam Glucuronide [periplasm]

727. Glucuronate transport in via proton symport Midazolam Glucuronide, periplasmatic (MDZ_GLCt2pp)
   proton [periplasm] + Midazolam Glucuronide [periplasm] -> proton [cytosol] + Midazolam Glucuronide [cytosol]

728. beta-glucuronidase reaction product export Midazolam, periplasmatic (MDZtepp)
   Midazolam [cytosol] -> Midazolam [periplasm]

729. Midazolam diffusion extracellular to periplasm (MDZtex)
   Midazolam [extracellular space] <-> Midazolam [periplasm]

730. Melibiose diffusion extracellular to periplasm (MELIBtex)
   Melibiose [extracellular space] <-> Melibiose [periplasm]

731. Melibiose transport in via symport, reversible, periplasmatic (MELIBt2rpp)
   proton [periplasm] + Melibiose [periplasm] <-> proton [cytosol] + Melibiose [cytosol]

732. methanol diffusion extracellular to periplasm (MEOHtex)
   methanol [extracellular space] <-> methanol [periplasm]

733. Methanol Diffusion, periplasmatic (MEOHt2pp)
   methanol [periplasm] <-> methanol [cytosol]

734. L-methionyl-L-alanine diffusion extracellular to periplasm (METALAtex)
   L-methionyl-L-alanine [extracellular space] <-> L-methionyl-L-alanine [periplasm]

735. L-methionyl-L-alanine transport via ABC system, periplasmatic (METALAabcpp)
   ATP [cytosol] + Water [cytosol] + L-methionyl-L-alanine [periplasm] -> ADP [cytosol] + proton [cytosol] + L-methionyl-L-alanine [cytosol] + hydrogenphosphate [cytosol]

736. L-methionine-R-sulfoxide diffusion extracellular to periplasm (METSOX_R_Ltex)
   L-methionine-R-sulfoxide [extracellular space] <-> L-methionine-R-sulfoxide [periplasm]

737. L-methionine R-oxide transport via ABC system, periplasmatic (METSOX2abcpp)
   ATP [cytosol] + Water [cytosol] + L-methionine-R-sulfoxide [periplasm] -> ADP [cytosol] + proton [cytosol] + L-methionine-R-sulfoxide [cytosol] + hydrogenphosphate [cytosol]

738. L-Methionine Sulfoxide diffusion extracellular to periplasm (METSOX_S_Ltex)
   L-Methionine Sulfoxide [extracellular space] <-> L-Methionine Sulfoxide [periplasm]

739. L-methionine S-oxide transport via ABC system, periplasmatic (METSOX1abcpp)
   ATP [cytosol] + Water [cytosol] + L-Methionine Sulfoxide [periplasm] -> ADP [cytosol] + proton [cytosol] + L-Methionine Sulfoxide [cytosol] + hydrogenphosphate [cytosol]

740. D-Methionine diffusion extracellular to periplasm (MET_Dtex)
   D-Methionine [extracellular space] <-> D-Methionine [periplasm]

741. D-methionine transport via ABC system, periplasmatic (METDabcpp)
   ATP [cytosol] + Water [cytosol] + D-Methionine [periplasm] -> ADP [cytosol] + proton [cytosol] + D-Methionine [cytosol] + hydrogenphosphate [cytosol]

742. L-methionine diffusion extracellular to periplasm (MET_Ltex)
   L-methionine [extracellular space] <-> L-methionine [periplasm]

743. magnesium diffusion extracellular to periplasm (MG2tex)
   magnesium [extracellular space] <-> magnesium [periplasm]

744. magnesium transport via ABC system, periplasmatic (MG2abcpp)
   ATP [cytosol] + Water [cytosol] + magnesium [periplasm] -> ADP [cytosol] + proton [cytosol] + magnesium [cytosol] + hydrogenphosphate [cytosol]

745. magnesium transport in/out via permease (no H+), periplasmatic (MGt5pp)
   magnesium [cytosol] <-> magnesium [periplasm]

746. Misonidazole Glucuronide diffusion extracellular to periplasm (MISO_GLCtex)
   Misonidazole Glucuronide [extracellular space] <-> Misonidazole Glucuronide [periplasm]

747. Glucuronate transport in via proton symport Misonidazole Glucuronide, periplasmatic (MISO_GLCt2pp)
   proton [periplasm] + Misonidazole Glucuronide [periplasm] -> proton [cytosol] + Misonidazole Glucuronide [cytosol]

748. beta-glucuronidase reaction product export Misonidazole, periplasmatic (MISOtepp)
   Misonidazole [cytosol] -> Misonidazole [periplasm]

749. Misonidazole diffusion extracellular to periplasm (MISOtex)
   Misonidazole [extracellular space] <-> Misonidazole [periplasm]

750. Menaquinone Secretion/ Uptake (Menaquinone 8), periplasmatic (MK8tpp)
   Menaquinone 8 [cytosol] <-> Menaquinone 8 [periplasm]

751. Menaquinone 8 diffusion extracellular to periplasm (MQN8tex)
   Menaquinone 8 [extracellular space] <-> Menaquinone 8 [periplasm]

752. Mn2+ diffusion extracellular to periplasm (MN2tex)
   Mn2+ [extracellular space] <-> Mn2+ [periplasm]

753. manganese transport in via proton symport, periplasmatic (MNt2pp)
   proton [periplasm] + Mn2+ [periplasm] -> proton [cytosol] + Mn2+ [cytosol]

754. D-Mannitol diffusion extracellular to periplasm (MNLtex)
   D-Mannitol [extracellular space] <-> D-Mannitol [periplasm]

755. mannitol transport via PEP:Pyr PTS, periplasmatic (MNLptspp)
   D-Mannitol [periplasm] + Phosphoenolpyruvate [cytosol] -> D-Mannitol 1-phosphate [cytosol] + Pyruvate [cytosol]